Path2Models BMID000000140852: Lysine biosynthesis
Organism: Methanocaldococcus vulcanius (strain ATCC 700851 / DSM 12094 / M7)
17 reactions and 24 genes.
The model assigns no subsystems; reactions are grouped by the KEGG pathway of their KEGG reaction, so a group may be only a fragment of its pathway. Arrows are two-way because the pipeline did not curate directions.

reaction | equation | compartment | EC | gene rule | PMID
ATP:L-aspartate 4-phosphotransferase | ATP + L-aspartate(1-) <=> 4-phosphonato-L-aspartic acid(2-) + ADP | intracellular | 2.7.2.4 | METVU_RS00050 [Metvu_0010] or MetaCyc_GHFP_10_MONOMER or MetaCyc_GHFP_232_MONOMER or MetaCyc_GHFP_310_MONOMER | -
L-Aspartate-4-semialdehyde:NADP+ oxidoreductase (phosphorylating) | H(+) + 4-phosphonato-L-aspartic acid(2-) + NADPH <=> L-aspartate 4-semialdehyde + NADP(+) + phosphate | intracellular | 1.2.1.11 | asd [Metvu_0983] or MetaCyc_GHFP_994_MONOMER | -
L-Homoserine:NAD+ oxidoreductase | H(+) + NADH(2-) + L-aspartate 4-semialdehyde <=> L-homoserine zwitterion + NAD(+) | intracellular | 1.1.1.3 | METVU_RS05710 [Metvu_1166] | -
L-homoserine:NADP+ oxidoreductase | H(+) + L-aspartate 4-semialdehyde + NADPH <=> L-homoserine zwitterion + NADP(+) | intracellular | 1.1.1.3 | METVU_RS05710 [Metvu_1166] or MetaCyc_GHFP_1179_MONOMER | -
2,3,4,5-Tetrahydrodipicolinate:NADP+ oxidoreductase | H(+) + NADPH + (S)-2,3-dihydrodipicolinate <=> (S)-2,3,4,5-tetrahydrodipicolinate(2-) + NADP(+) | intracellular | 1.3.1.26 | dapB [Metvu_1406] | -
LL-2,6-diaminoheptanedioate:2-oxoglutarate aminotransferase | H(+) + H2O + (S)-2,3,4,5-tetrahydrodipicolinate(2-) + L-glutamate <=> 2-oxoglutarate + (2S,6S)-2,6-diaminopimelic acid dizwitterion | intracellular | 2.6.1.83 | METVU_RS04785 [Metvu_0980] or MetaCyc_GHFP_991_MONOMER | -
N-Succinyl-LL-2,6-diaminoheptanedioate amidohydrolase | succinate(2-) + (2S,6S)-2,6-diaminopimelic acid dizwitterion <=> N-(3-carboxylatopropionyl)-LL-2,6-diaminopimelate(2-) + H2O | intracellular | 3.5.1.18 | METVU_RS08575 [Metvu_1727] | -
N-Succinyl-L-2,6-diaminoheptanedioate:2-oxoglutarate amino-transferase | L-2-succinylamino-6-oxoheptanedioate(3-) + L-glutamate <=> N-(3-carboxylatopropionyl)-LL-2,6-diaminopimelate(2-) + 2-oxoglutarate | intracellular | 2.6.1.17 | METVU_RS03100 [Metvu_0635] | -
acetyl-CoA:2-oxoglutarate C-acetyltransferase (thioester-hydrolysing, carboxymethyl forming) | H2O + 2-oxoglutarate + acetyl-CoA(4-) <=> H(+) + (2R)-homocitrate + CoA | intracellular | 2.3.3.14, 4.1.3.21 | METVU_RS07805 [Metvu_1576] | -
2-Hydroxybutane-1,2,4-tricarboxylate hydro-lyase | H2O + but-1-ene-1,2,4-tricarboxylate <=> (2R)-homocitrate | intracellular | 4.2.1.114, 4.2.1.36, 4.2.1.79 | hacB [Metvu_0677] or hacA [Metvu_1303] | -
LL-2,6-Diaminoheptanedioate 2-epimerase | (2S,6S)-2,6-diaminopimelic acid dizwitterion <=> meso-2,6-diaminopimelic acid dizwitterion | intracellular | 5.1.1.7 | dapF [Metvu_0929] or MetaCyc_GHFP_940_MONOMER | -
meso-2,6-diaminoheptanedioate carboxy-lyase (L-lysine-forming) | H(+) + meso-2,6-diaminopimelic acid dizwitterion <=> CO(2) + L-lysinium(1+) | intracellular | 4.1.1.20 | lysA [Metvu_1351] or MetaCyc_GHFP_1368_MONOMER | -
(1R,2S)-1-hydroxybutane-1,2,4-tricarboxylate:NAD+ oxidoreductase (decarboxylating) | NAD(+) + (1R,2S)-homoisocitrate <=> NADH(2-) + CO(2) + 2-oxoadipate(2-) | intracellular | 1.1.1.286, 1.1.1.87 | aksF [Metvu_0752] | -
2,3,4,5-Tetrahydrodipicolinate:NAD+ oxidoreductase | H(+) + NADH(2-) + (S)-2,3-dihydrodipicolinate <=> (S)-2,3,4,5-tetrahydrodipicolinate(2-) + NAD(+) | intracellular | 1.3.1.26 | dapB [Metvu_1406] | -
R04336 | H(+) + H2O + (S)-2,3,4,5-tetrahydrodipicolinate(2-) <=> (S)-2-amino-6-oxopimelate | intracellular | 3.5.99.- | - | -
L-aspartate-4-semialdehyde hydro-lyase [adding pyruvate and cyclizing; (2S,4S)-4-hydroxy-2,3,4,5-tetrahydrodipicolinate-forming] | pyruvate + L-aspartate 4-semialdehyde <=> H(+) + H2O + (4S)-4-hydroxy-2,3,4,5-tetrahydro-(2S)-dipicolinate | intracellular | 4.3.3.-, 4.3.3.7 | dapA [Metvu_1570] or MetaCyc_GHFP_1601_MONOMER | -
Homoisocitrate hydro-lyase | H2O + but-1-ene-1,2,4-tricarboxylate <=> (1R,2S)-homoisocitrate | intracellular | 4.2.1.114, 4.2.1.36 | hacB [Metvu_0677] or hacA [Metvu_1303] or MetaCyc_GHFP_1318_MONOMER | -

Genes: METVU_RS00050, MetaCyc_GHFP_10_MONOMER, MetaCyc_GHFP_232_MONOMER, MetaCyc_GHFP_310_MONOMER, asd, MetaCyc_GHFP_994_MONOMER, METVU_RS05710, MetaCyc_GHFP_1179_MONOMER, METVU_RS04785, MetaCyc_GHFP_991_MONOMER, dapA, MetaCyc_GHFP_1601_MONOMER, dapB, METVU_RS03100, METVU_RS08575, dapF, MetaCyc_GHFP_940_MONOMER, lysA, MetaCyc_GHFP_1368_MONOMER, aksF, hacB, hacA, MetaCyc_GHFP_1318_MONOMER, METVU_RS07805